Cardiolipin Biosynthesis CL(14:0/15:1(11Z)/16:0/23:1(9Z)) (SMP0007966, PW008824)

Organism: Saccharomyces cerevisiae
Category: Metabolic

Description:
The biosynthesis of cardiolipin (CL) begins in the endoplasmic reticulum. Glycerone phosphate interacts with an NADPH resulting in the release of NADP and glycerol 3-phosphate. Glycerol 3-phosphate reacts with glycerol-3-phosphate O-acyltransferase resulting in the release of 1-acyl-sn-glycerol 3-phosphate (lysophosphatidic acid or LysoPA). The resulting compound reacts with an acyl-CoA via lysophosphatidate acyltransferase, resulting in the release of a phosphatidic acid (PA or 1,2-diacyl-sn-glycerol 3-phosphate). Phosphatidic acid is transported to the mitochondrial outer membrane. Once in, it gets transported into the mitochondrial inner membrane. The phosphatidic acid reacts with cytidine triphosphate through a phosphatidate cytidyltransferase resulting in the release of a CDP-diacylglycerol (CDP-DG). The resulting compound reacts with a glycerol 3-phosphate through a CDP-diacylglycerol-glycerol-3-phosphate 3-phosphatidyltransferase resulting in the release of cytidine monophosphate and phosphatidylglycerophosphate (PGP). PGP reacts with phosphatidylglycerophosphatase GEP4 resulting in the release of phosphatidylglycerol (PG). PG reacts with a CDP-DG through a cardiolipin synthase resulting in the release of CL and cytidine monophosphate. Cardiolipin remodelling begins with the removal of an acyl chain to form 1-monolysocardiolipin (1-MLCL) via the lipase Cld1p. This is followed by the enzyme Taz1p transferring an acyl chain from a phospholipid (e.g. phosphatidylcholine) to reform cardiolipin.

Proteins:
Glycerol-3-phosphate O-acyltransferase 2 (GPT2, P36148); Glycerol-3-phosphate O-acyltransferase 1 (SCT1, P32784); acyl-CoA:lyso-phospholipid acyltransferase (ALE1, Q08548); Probable 1-acyl-sn-glycerol-3-phosphate acyltransferase (SLC1, P33333); Lipase 4 (TGL4, P36165); Lysophosphatidic acid:oleoyl-CoA acyltransferase 1 (LOA1, Q06508); Lipase 5 (TGL5, Q12043); CDP-diacylglycerol--glycerol-3-phosphate 3-phosphatidyltransferase (PGS1, P25578); Phosphatidate cytidylyltransferase, mitochondrial (TAM41, P53230); Phosphatidylglycerophosphatase GEP4, mitochondrial (GEP4, P38812); Protein UPS1, mitochondrial (UPS1, Q05776); Mitochondrial distribution and morphology protein 34 (MDM34, P53083); Phosphatidate cytidylyltransferase (CDS1, P38221); Mitochondrial distribution and morphology protein 35 (MDM35, O60200); Maintenance of mitochondrial morphology protein 1 (MMM1, P41800); Mitochondrial distribution and morphology protein 10 (MDM10, P18409); Mitochondrial distribution and morphology protein 12 (MDM12, Q92328); Cardiolipin synthase (CMP-forming) (CRD1, Q07560); lipase Cldp1 (CENPK1137D_3078, N1P9W4); transacylase Taz1p (CENPK1137D_1833, N1NWI7)

Metabolites:
(2E)-Hexadecenoyl-CoA; 1-MLCL(0:0/16:0/16:0/16:0); 1-palmitoylglycerol 3-phosphate; 2-MLCL(16:0/16:0/16:0/0:0); CDP-DG(14:0/15:1(11Z)); CDP-DG(16:0/23:1(9Z)); CL(14:0/15:1(11Z)/16:0/23:1(9Z)); Coenzyme A; Cytidine monophosphate; Cytidine triphosphate; Glycerol 3-phosphate; Glycerone phosphate; Hydrogen Ion; NADP; NADPH; PA(14:0/15:1(11Z)); PG(16:0/16:0); PGP(16:0/16:0); Palmityl-CoA; Phosphate; Pyrophosphate; Water

Steps:
1. Hydrogen Ion + Glycerone phosphate + NADPH => NADP + Glycerol 3-phosphate
2. (2E)-Hexadecenoyl-CoA + Glycerol 3-phosphate => Coenzyme A + 1-palmitoylglycerol 3-phosphate; catalyst: Glycerol-3-phosphate O-acyltransferase (GPT2, SCT1)
3. Palmityl-CoA + 1-palmitoylglycerol 3-phosphate => Coenzyme A + PA(14:0/15:1(11Z)); catalyst: oleoyl-CoA: lysophosphatidate acyltransferase (LOA1, ALE1, TGL4, SLC1, TGL5)
4. Transport: PA(14:0/15:1(11Z)) [Mitochondrial Outer Membrane] => PA(14:0/15:1(11Z)) [Inner Membrane]; transporter: Ups1/Mdm35p heterodimer (UPS1, MDM35)
5. Transport: PA(14:0/15:1(11Z)) [Endoplasmic Reticulum] => PA(14:0/15:1(11Z)) [Mitochondrial Outer Membrane]; transporter: ERMES COMPLEX (MMM1, MDM12, MDM10, MDM34)
6. Cytidine triphosphate + PA(14:0/15:1(11Z)) + Hydrogen Ion => CDP-DG(14:0/15:1(11Z)) + Pyrophosphate; catalyst: Phosphatidate cytidylyltransferase (CDS1, TAM41); EC 2.7.7.41
7. CDP-DG(14:0/15:1(11Z)) + Glycerol 3-phosphate => Cytidine monophosphate + PGP(16:0/16:0) + Hydrogen Ion; catalyst: CDP-diacylglycerol--glycerol-3-phosphate 3-phosphatidyltransferase (PGS1); EC 2.7.8.5
8. Water + PGP(16:0/16:0) => PG(16:0/16:0) + Phosphate; catalyst: Phosphatidylglycerophosphatase GEP4, mitochondrial (GEP4); EC 3.1.3.27
9. PG(16:0/16:0) + CDP-DG(16:0/23:1(9Z)) => Cytidine monophosphate + Hydrogen Ion + CL(14:0/15:1(11Z)/16:0/23:1(9Z)); catalyst: Cardiolipin synthase (CMP-forming) (CRD1); EC 2.7.8.41
10. CL(14:0/15:1(11Z)/16:0/23:1(9Z)) => CL(14:0/15:1(11Z)/16:0/23:1(9Z)) (the change is not specified)
11. CL(14:0/15:1(11Z)/16:0/23:1(9Z)) => 1-MLCL(0:0/16:0/16:0/16:0); catalyst: lipase Cldp1 (CENPK1137D_3078)
12. 1-MLCL(0:0/16:0/16:0/16:0) => 2-MLCL(16:0/16:0/16:0/0:0)
13. 2-MLCL(16:0/16:0/16:0/0:0) => 2-MLCL(16:0/16:0/16:0/0:0) (the change is not specified)
14. 2-MLCL(16:0/16:0/16:0/0:0) => CL(14:0/15:1(11Z)/16:0/23:1(9Z)); catalyst: transacylase Taz1p (CENPK1137D_1833)